blankName (saracardoso/Metabolic_Models): Fatty acid activation (cytosolic)
Organism: Homo sapiens
67 reactions and 17 genes.

1. MAR00156, EC 6.2.1.2
   AMP + butyryl-CoA + PPi <=> ATP + butyrate + CoA  (cytosol)
   Genes: ACSM3 or ACSM2B or ACSM1 or ACSM5 or ACSM2A or ACSM4

2. MAR00165, EC 6.2.1.2
   AMP + pentanoyl-CoA + PPi <=> ATP + CoA + valeric acid  (cytosol)
   Genes: ACSM3 or ACSM2B or ACSM1 or ACSM5 or ACSM2A or ACSM4

3. MAR00168, EC 6.2.1.2
   AMP + hexanoyl-CoA + PPi <=> ATP + CoA + hexanoic acid  (cytosol)
   Genes: ACSM3 or ACSM2B or ACSM1 or ACSM5 or ACSM2A or ACSM4

4. MAR00171, EC 6.2.1.2
   AMP + heptanoyl-CoA + PPi => ATP + CoA + heptylic acid  (cytosol)
   Genes: ACSM3 or ACSM2B or ACSM1 or ACSM5 or ACSM2A or ACSM4 Closed in the default model.

5. MAR00174, EC 6.2.1.2
   AMP + octanoyl-CoA + PPi <=> ATP + CoA + octanoic acid  (cytosol)
   Genes: ACSM3 or ACSM2B or ACSM1 or ACSM5 or ACSM2A or ACSM4

6. MAR00177, EC 6.2.1.2
   AMP + nonanoyl-CoA + PPi => ATP + CoA + nonanoic acid  (cytosol)
   Genes: ACSM3 or ACSM2B or ACSM1 or ACSM5 or ACSM2A or ACSM4 Closed in the default model.

7. MAR00180, EC 6.2.1.2
   AMP + decanoyl-CoA + PPi <=> ATP + CoA + decanoic acid  (cytosol)
   Genes: ACSM3 or ACSM2B or ACSM1 or ACSM5 or ACSM2A or ACSM4

8. MAR00184, EC 6.2.1.2
   AMP + PPi + undecanoyl-CoA => ATP + CoA + undecylic acid  (cytosol)
   Genes: ACSM3 or ACSM2B or ACSM1 or ACSM5 or ACSM2A or ACSM4 Closed in the default model.

9. MAR00188, EC 6.2.1.3
   AMP + lauroyl-CoA + PPi => ATP + CoA + lauric acid  (cytosol)
   Genes: ACSL4 or ACSBG1 or ACSL3 or ACSBG2 or SLC27A2 or ACSL1 or ACSL6 or ACSL5 or MEIKIN Closed in the default model.

10. MAR00192, EC 6.2.1.3
   AMP + PPi + tridecanoyl-CoA => ATP + CoA + tridecylic acid  (cytosol)
   Genes: ACSL4 or ACSBG1 or ACSL3 or ACSBG2 or SLC27A2 or ACSL1 or ACSL6 or ACSL5 or MEIKIN Closed in the default model.

11. MAR00196, EC 6.2.1.3
   AMP + myristoyl-CoA + PPi => ATP + CoA + myristic acid  (cytosol)
   Genes: ACSL4 or ACSBG1 or ACSL3 or ACSBG2 or SLC27A2 or ACSL1 or ACSL6 or ACSL5 or MEIKIN Closed in the default model.

12. MAR00200, EC 6.2.1.3
   (9E)-tetradecenoic acid + ATP + CoA <=> (9E)-tetradecenoyl-CoA + AMP + PPi  (cytosol)
   Genes: ACSL4 or ACSBG1 or ACSL3 or ACSBG2 or SLC27A2 or ACSL1 or ACSL6 or ACSL5 or MEIKIN

13. MAR00204, EC 6.2.1.3
   (7Z)-tetradecenoic acid + ATP + CoA => (7Z)-tetradecenoyl-CoA + AMP + PPi  (cytosol)
   Genes: ACSL4 or ACSBG1 or ACSL3 or ACSBG2 or SLC27A2 or ACSL1 or ACSL6 or ACSL5 or MEIKIN Closed in the default model.

14. MAR00209, EC 6.2.1.3
   5-tetradecenoyl-CoA + AMP + PPi <=> ATP + CoA + physeteric acid  (cytosol)
   Genes: ACSL4 or ACSBG1 or ACSL3 or ACSBG2 or SLC27A2 or ACSL1 or ACSL6 or ACSL5 or MEIKIN

15. MAR00213, EC 6.2.1.3
   AMP + pentadecanoyl-CoA + PPi => ATP + CoA + pentadecylic acid  (cytosol)
   Genes: ACSL4 or ACSBG1 or ACSL3 or ACSBG2 or SLC27A2 or ACSL1 or ACSL6 or ACSL5 or MEIKIN Closed in the default model.

16. MAR00217, EC 6.2.1.3
   AMP + palmitoyl-CoA + PPi <=> ATP + CoA + palmitate  (cytosol)
   Genes: ACSL4 or ACSBG1 or ACSL3 or ACSBG2 or SLC27A2 or ACSL1 or ACSL6 or ACSL5 or MEIKIN
   Evidence: PMID 8584017, 10548543, 17379924, 17681178, 10548543

17. MAR00226, EC 6.2.1.3
   AMP + palmitoleoyl-CoA + PPi <=> ATP + CoA + palmitolate  (cytosol)
   Genes: ACSL4 or ACSBG1 or ACSL3 or ACSBG2 or SLC27A2 or ACSL1 or ACSL6 or ACSL5 or MEIKIN
   Evidence: PMID 8584017, 9784915, 10479480

18. MAR00233, EC 6.2.1.3
   7-hexadecenoyl-CoA + AMP + PPi => 7-palmitoleic acid + ATP + CoA  (cytosol)
   Genes: ACSL4 or ACSBG1 or ACSL3 or ACSBG2 or SLC27A2 or ACSL1 or ACSL6 or ACSL5 or MEIKIN Closed in the default model.

19. MAR00237, EC 6.2.1.3
   AMP + heptadecanoyl-CoA + PPi <=> ATP + CoA + margaric acid  (cytosol)
   Genes: ACSL4 or ACSBG1 or ACSL3 or ACSBG2 or SLC27A2 or ACSL1 or ACSL6 or ACSL5 or MEIKIN

20. MAR00241, EC 6.2.1.3
   (10Z)-heptadecenoic acid + ATP + CoA <=> (10Z)-heptadecenoyl-CoA + AMP + PPi  (cytosol)
   Genes: ACSL4 or ACSBG1 or ACSL3 or ACSBG2 or SLC27A2 or ACSL1 or ACSL6 or ACSL5 or MEIKIN

21. MAR00245, EC 6.2.1.3
   9-heptadecenoyl-CoA + AMP + PPi => 9-heptadecylenic acid + ATP + CoA  (cytosol)
   Genes: ACSL4 or ACSBG1 or ACSL3 or ACSBG2 or SLC27A2 or ACSL1 or ACSL6 or ACSL5 or MEIKIN Closed in the default model.

22. MAR00249, EC 6.2.1.3
   AMP + PPi + stearoyl-CoA <=> ATP + CoA + stearate  (cytosol)
   Genes: ACSL4 or ACSBG1 or ACOT2 or ACSL3 or ACSBG2 or SLC27A2 or ACSL1 or ACSL6 or ACOT4 or ACSL5 or MEIKIN
   Evidence: PMID 8584017

23. MAR00255, EC 6.2.1.3
   (13Z)-octadecenoic acid + ATP + CoA => (13Z)-octadecenoyl-CoA + AMP + PPi  (cytosol)
   Genes: ACSL4 or ACSBG1 or ACSL3 or ACSBG2 or SLC27A2 or ACSL1 or ACSL6 or ACSL5 or MEIKIN Closed in the default model.

24. MAR00271, EC 6.2.1.3
   (13Z)-octadecenoyl-CoA + AMP + PPi => (7Z)-octadecenoic acid + ATP + CoA  (cytosol)
   Genes: ACSL4 or ACSBG1 or ACSL3 or ACSBG2 or SLC27A2 or ACSL1 or ACSL6 or ACSL5 or MEIKIN Closed in the default model.

25. MAR00259, EC 6.2.1.3
   AMP + cis-vaccenoyl-CoA + PPi <=> ATP + cis-vaccenic acid + CoA  (cytosol)
   Genes: ACSL4 or ACSBG1 or ACSL3 or ACSBG2 or SLC27A2 or ACSL1 or ACSL6 or ACSL5 or MEIKIN

26. MAR00263, EC 6.2.1.3
   ATP + CoA + oleate => AMP + oleoyl-CoA + PPi  (cytosol)
   Genes: ACSL4 or ACSBG1 or ACSL3 or ACSBG2 or SLC27A2 or ACSL1 or ACSL6 or ACSL5 or MEIKIN
   Evidence: PMID 8584017 Closed in the default model.

27. MAR00267, EC 6.2.1.3
   (9E)-octadecenoyl-CoA + AMP + PPi => ATP + CoA + elaidate  (cytosol)
   Genes: ACSL4 or ACSBG1 or ACSL3 or ACSBG2 or SLC27A2 or ACSL1 or ACSL6 or ACSL5 or MEIKIN Closed in the default model.

28. MAR00275, EC 6.2.1.3
   (6Z,9Z)-octadecadienoic acid + ATP + CoA => (6Z,9Z)-octadecadienoyl-CoA + AMP + PPi  (cytosol)
   Genes: ACSL4 or ACSBG1 or ACSL3 or ACSBG2 or SLC27A2 or ACSL1 or ACSL6 or ACSL5 or MEIKIN Closed in the default model.

29. MAR00279, EC 6.2.1.3
   AMP + nonadecanoyl-CoA + PPi => ATP + CoA + nonadecylic acid  (cytosol)
   Genes: ACSL4 or ACSBG1 or ACSL3 or ACSBG2 or SLC27A2 or ACSL1 or ACSL6 or ACSL5 or MEIKIN Closed in the default model.

30. MAR00283, EC 6.2.1.3
   AMP + eicosanoyl-CoA + PPi <=> ATP + CoA + eicosanoate  (cytosol)
   Genes: ACSL4 or ACSBG1 or ACSL3 or ACSBG2 or SLC27A2 or ACSL1 or ACSL6 or ACSL5 or MEIKIN

31. MAR00289, EC 6.2.1.3
   (13Z)-eicosenoic acid + ATP + CoA <=> (13Z)-eicosenoyl-CoA + AMP + PPi  (cytosol)
   Genes: ACSL4 or ACSBG1 or ACSL3 or ACSBG2 or SLC27A2 or ACSL1 or ACSL6 or ACSL5 or MEIKIN

32. MAR00293, EC 6.2.1.3
   (11Z)-eicosenoyl-CoA + AMP + PPi <=> ATP + cis-gondoic acid + CoA  (cytosol)
   Genes: ACSL4 or ACSBG1 or ACSL3 or ACSBG2 or SLC27A2 or ACSL1 or ACSL6 or ACSL5 or MEIKIN

33. MAR00297, EC 6.2.1.3
   9-eicosenoic acid + ATP + CoA <=> 9-eicosenoyl-CoA + AMP + PPi  (cytosol)
   Genes: ACSL4 or ACSBG1 or ACSL3 or ACSBG2 or SLC27A2 or ACSL1 or ACSL6 or ACSL5 or MEIKIN

34. MAR00301, EC 6.2.1.3
   (8Z,11Z)-eicosadienoyl-CoA + AMP + PPi <=> 8,11-eicosadienoic acid + ATP + CoA  (cytosol)
   Genes: ACSL4 or ACSBG1 or ACSL3 or ACSBG2 or SLC27A2 or ACSL1 or ACSL6 or ACSL5 or MEIKIN

35. MAR00305, EC 6.2.1.3
   (5Z,8Z,11Z)-eicosatrienoyl-CoA + AMP + PPi <=> ATP + CoA + mead acid  (cytosol)
   Genes: ACSL4 or ACSBG1 or ACSL3 or ACSBG2 or SLC27A2 or ACSL1 or ACSL6 or ACSL5 or MEIKIN

36. MAR00309, EC 6.2.1.3
   AMP + heneicosanoyl-CoA + PPi <=> ATP + CoA + henicosanoic acid  (cytosol)
   Genes: ACSL4 or ACSBG1 or ACSL3 or ACSBG2 or SLC27A2 or ACSL1 or ACSL6 or ACSL5 or MEIKIN

37. MAR00313, EC 6.2.1.3
   AMP + docosanoyl-CoA + PPi <=> ATP + behenic acid + CoA  (cytosol)
   Genes: ACSL4 or ACSBG1 or ACSL3 or ACSBG2 or SLC27A2 or ACSL1 or ACSL6 or ACSL5 or MEIKIN

38. MAR00319, EC 6.2.1.3
   (13Z)-docosenoyl-CoA + AMP + PPi <=> ATP + cis-erucic acid + CoA  (cytosol)
   Genes: ACSL4 or ACSBG1 or ACSL3 or ACSBG2 or SLC27A2 or ACSL1 or ACSL6 or ACSL5 or MEIKIN

39. MAR00323, EC 6.2.1.3
   (11Z)-docosenoyl-CoA + AMP + PPi <=> ATP + cis-cetoleic acid + CoA  (cytosol)
   Genes: ACSL4 or ACSBG1 or ACSL3 or ACSBG2 or SLC27A2 or ACSL1 or ACSL6 or ACSL5 or MEIKIN

40. MAR00327, EC 6.2.1.3
   AMP + PPi + tricosanoyl-CoA <=> ATP + CoA + tricosanoic acid  (cytosol)
   Genes: ACSL4 or ACSBG1 or ACSL3 or ACSBG2 or SLC27A2 or ACSL1 or ACSL6 or ACSL5 or MEIKIN

41. MAR00331, EC 6.2.1.3
   AMP + PPi + tetracosanoyl-CoA <=> ATP + CoA + lignocerate  (cytosol)
   Genes: ACSL4 or ACSBG1 or ACSL3 or ACSBG2 or SLC27A2 or ACSL1 or ACSL6 or ACSL5 or MEIKIN

42. MAR00337, EC 6.2.1.3
   (15Z)-tetracosenoyl-CoA + AMP + PPi <=> ATP + CoA + nervonic acid  (cytosol)
   Genes: ACSL4 or ACSBG1 or ACSL3 or ACSBG2 or SLC27A2 or ACSL1 or ACSL6 or ACSL5 or MEIKIN

43. MAR00341, EC 6.2.1.3
   AMP + hexacosanoyl-CoA + PPi <=> ATP + cerotic acid + CoA  (cytosol)
   Genes: ACSL4 or ACSBG1 or ACSL3 or ACSBG2 or SLC27A2 or ACSL1 or ACSL6 or ACSL5 or MEIKIN

44. MAR00345, EC 6.2.1.3
   AMP + hexacosenoyl-CoA + PPi => ATP + CoA + ximenic acid  (cytosol)
   Genes: ACSL4 or ACSBG1 or ACSL3 or ACSBG2 or SLC27A2 or ACSL1 or ACSL6 or ACSL5 or MEIKIN Closed in the default model.

45. MAR00349, EC 6.2.1.3
   AMP + linolenoyl-CoA + PPi <=> ATP + CoA + linolenate  (cytosol)
   Genes: ACSL4 or ACSBG1 or ACSL3 or ACSBG2 or SLC27A2 or ACSL1 or ACSL6 or ACSL5 or MEIKIN

46. MAR00353, EC 6.2.1.3
   (6Z,9Z,12Z,15Z)-octadecatetraenoyl-CoA + AMP + PPi <=> ATP + CoA + stearidonic acid  (cytosol)
   Genes: ACSL4 or ACSBG1 or ACSL3 or ACSBG2 or SLC27A2 or ACSL1 or ACSL6 or ACSL5 or MEIKIN

47. MAR00357, EC 6.2.1.3
   (8Z,11Z,14Z,17Z)-eicosatetraenoyl-CoA + AMP + PPi <=> ATP + CoA + omega-3-arachidonic acid  (cytosol)
   Genes: ACSL4 or ACSBG1 or ACSL3 or ACSBG2 or SLC27A2 or ACSL1 or ACSL6 or ACSL5 or MEIKIN

48. MAR00361, EC 6.2.1.3
   (5Z,8Z,11Z,14Z,17Z)-eicosapentaenoyl-CoA + AMP + PPi <=> ATP + CoA + EPA  (cytosol)
   Genes: ACSL4 or ACSBG1 or ACSL3 or ACSBG2 or SLC27A2 or ACSL1 or ACSL6 or ACSL5 or MEIKIN
   Evidence: PMID 10479480, 9784915, 10479480, 9784915

49. MAR00365, EC 6.2.1.3
   (7Z,10Z,13Z,16Z,19Z)-docosapentaenoyl-CoA + AMP + PPi => ATP + CoA + DPA  (cytosol)
   Genes: ACSL4 or ACSBG1 or ACSL3 or ACSBG2 or SLC27A2 or ACSL1 or ACSL6 or ACSL5 or MEIKIN Closed in the default model.

50. MAR00369, EC 6.2.1.3
   (9Z,12Z,15Z,18Z,21Z)-TPA + ATP + CoA => (9Z,12Z,15Z,18Z,21Z)-tetracosapentaenoyl-CoA + AMP + PPi  (cytosol)
   Genes: ACSL4 or ACSBG1 or ACSL3 or ACSBG2 or SLC27A2 or ACSL1 or ACSL6 or ACSL5 or MEIKIN Closed in the default model.

51. MAR00373, EC 6.2.1.3
   (6Z,9Z,12Z,15Z,18Z,21Z)-THA + ATP + CoA => (6Z,9Z,12Z,15Z,18Z,21Z)-tetracosahexaenoyl-CoA + AMP + PPi  (cytosol)
   Genes: ACSL4 or ACSBG1 or ACSL3 or ACSBG2 or SLC27A2 or ACSL1 or ACSL6 or ACSL5 or MEIKIN
   Evidence: PMID 9784915, 9784915 Closed in the default model.

52. MAR00377, EC 6.2.1.3
   (4Z,7Z,10Z,13Z,16Z,19Z)-docosahexaenoyl-CoA + AMP + PPi <=> ATP + CoA + DHA  (cytosol)
   Genes: ACSL4 or ACSBG1 or ACSL3 or ACSBG2 or SLC27A2 or ACSL1 or ACSL6 or ACSL5 or MEIKIN

53. MAR00381, EC 6.2.1.3
   (11Z,14Z,17Z)-eicosatrienoic acid + ATP + CoA <=> (11Z,14Z,17Z)-eicosatrienoyl-CoA + AMP + PPi  (cytosol)
   Genes: ACSL4 or ACSBG1 or ACSL3 or ACSBG2 or SLC27A2 or ACSL1 or ACSL6 or ACSL5 or MEIKIN

54. MAR00385, EC 6.2.1.3
   13,16,19-docosatrienoic acid + ATP + CoA <=> 13,16,19-docosatrienoyl-CoA + AMP + PPi  (cytosol)
   Genes: ACSL4 or ACSBG1 or ACSL3 or ACSBG2 or SLC27A2 or ACSL1 or ACSL6 or ACSL5 or MEIKIN

55. MAR00389, EC 6.2.1.3
   10,13,16,19-docosatetraenoic acid + ATP + CoA => 10,13,16,19-docosatetraenoyl-CoA + AMP + PPi  (cytosol)
   Genes: ACSL4 or ACSBG1 or ACSL3 or ACSBG2 or SLC27A2 or ACSL1 or ACSL6 or ACSL5 or MEIKIN Closed in the default model.

56. MAR00393, EC 6.2.1.3
   12,15,18,21-tetracosatetraenoic acid + ATP + CoA <=> 12,15,18,21-tetracosatetraenoyl-CoA + AMP + PPi  (cytosol)
   Genes: ACSL4 or ACSBG1 or ACSL3 or ACSBG2 or SLC27A2 or ACSL1 or ACSL6 or ACSL5 or MEIKIN

57. MAR00397, EC 6.2.1.3
   AMP + linoleoyl-CoA + PPi => ATP + CoA + linoleate  (cytosol)
   Genes: ACSL4 or ACSBG1 or ACSL3 or ACSBG2 or SLC27A2 or ACSL1 or ACSL6 or ACSL5 or MEIKIN
   Evidence: PMID 8584017 Closed in the default model.

58. MAR00401, EC 6.2.1.3
   AMP + gamma-linolenoyl-CoA + PPi <=> ATP + CoA + gamma-linolenate  (cytosol)
   Genes: ACSL4 or ACSBG1 or ACSL3 or ACSBG2 or SLC27A2 or ACSL1 or ACSL6 or ACSL5 or MEIKIN
   Evidence: PMID 8584017

59. MAR00405, EC 6.2.1.3
   AMP + dihomo-gamma-linolenoyl-CoA + PPi <=> ATP + CoA + dihomo-gamma-linolenate  (cytosol)
   Genes: ACSL4 or ACSBG1 or ACSL3 or ACSBG2 or SLC27A2 or ACSL1 or ACSL6 or ACSL5 or MEIKIN

60. MAR00409, EC 6.2.1.3
   AMP + arachidonyl-CoA + PPi => arachidonate + ATP + CoA  (cytosol)
   Genes: ACSL4 or ACSBG1 or ACSL3 or ACSBG2 or SLC27A2 or ACSL1 or ACSL6 or ACSL5 or MEIKIN
   Evidence: PMID 8584017, 12525535, 11889465 Closed in the default model.

61. MAR00413, EC 6.2.1.3
   (7Z,10Z,13Z,16Z)-docosatetraenoyl-CoA + AMP + PPi <=> adrenic acid + ATP + CoA  (cytosol)
   Genes: ACSL4 or ACSBG1 or ACSL3 or ACSBG2 or SLC27A2 or ACSL1 or ACSL6 or ACSL5 or MEIKIN

62. MAR00417, EC 6.2.1.3
   (9Z,12Z,15Z,18Z)-TTA + ATP + CoA => (9Z,12Z,15Z,18Z)-tetracosatetraenoyl-CoA + AMP + PPi  (cytosol)
   Genes: ACSL4 or ACSBG1 or ACSL3 or ACSBG2 or SLC27A2 or ACSL1 or ACSL6 or ACSL5 or MEIKIN Closed in the default model.

63. MAR00421, EC 6.2.1.3
   (6Z,9Z,12Z,15Z,18Z)-TPA + ATP + CoA => (6Z,9Z,12Z,15Z,18Z)-tetracosapentaenoyl-CoA + AMP + PPi  (cytosol)
   Genes: ACSL4 or ACSBG1 or ACSL3 or ACSBG2 or SLC27A2 or ACSL1 or ACSL6 or ACSL5 or MEIKIN
   Evidence: PMID 10479480, 9784915, 10479480, 9784915 Closed in the default model.

64. MAR00425, EC 6.2.1.3
   (4Z,7Z,10Z,13Z,16Z)-DPA + ATP + CoA => (4Z,7Z,10Z,13Z,16Z)-docosapentaenoyl-CoA + AMP + PPi  (cytosol)
   Genes: ACSL4 or ACSBG1 or ACSL3 or ACSBG2 or SLC27A2 or ACSL1 or ACSL6 or ACSL5 or MEIKIN Closed in the default model.

65. MAR00429, EC 6.2.1.3
   (11Z,14Z)-eicosadienoic acid + ATP + CoA => (11Z,14Z)-eicosadienoyl-CoA + AMP + PPi  (cytosol)
   Genes: ACSL4 or ACSBG1 or ACSL3 or ACSBG2 or SLC27A2 or ACSL1 or ACSL6 or ACSL5 or MEIKIN Closed in the default model.

66. MAR00433, EC 6.2.1.3
   (13Z,16Z)-docosadienoic acid + ATP + CoA <=> (13Z,16Z)-docosadienoyl-CoA + AMP + PPi  (cytosol)
   Genes: ACSL4 or ACSBG1 or ACSL3 or ACSBG2 or SLC27A2 or ACSL1 or ACSL6 or ACSL5 or MEIKIN

67. MAR00437, EC 6.2.1.3
   10,13,16-docosatrienoyl-CoA + AMP + PPi <=> 10,13,16-docosatriynoic acid + ATP + CoA  (cytosol)
   Genes: ACSL4 or ACSBG1 or ACSL3 or ACSBG2 or SLC27A2 or ACSL1 or ACSL6 or ACSL5 or MEIKIN

Genes: ACSM3, ACSM2B, ACSM1, ACSM5, ACSM2A, ACSM4, ACSL4, ACSBG1, ACSL3, ACSBG2, SLC27A2, ACSL1, ACSL6, ACSL5, MEIKIN, ACOT2, ACOT4